Cofactor and Prosthetic Group Biosynthesis in Escherichia coli str. K-12 substr. MG1655 (part 1 of 2)
Subsystem of iML1515 merged with rp_004_0005 (brsynth/dAMN-main-release), a genome-scale metabolic model of Escherichia coli str. K-12 substr. MG1655. It holds 240 reactions and 186 genes.
The model file names no subsystems; reactions are grouped by the subsystem or pathway that their identifiers have in BiGG, VMH, KEGG or MetaCyc, so a group may be only a fragment of its pathway.

reaction | equation | compartment | EC | gene rule | PMID
3,4-Dihydroxy-2-butanone-4-phosphate synthase | D-Ribulose 5-phosphate → 3,4-dihydroxy-2-butanone 4-phosphate + Formate + H+ | cytosol | 4.1.99.12 | ribB | -
Riboflavin synthase | 4-(1-D-Ribitylamino)-5-aminouracil + 3,4-dihydroxy-2-butanone 4-phosphate → 6,7-Dimethyl-8-(1-D-ribityl)lumazine + 2 H2O + Phosphate | cytosol | 2.5.1.9, 2.5.1.78 | ribE | -
Riboflavin synthase | 2 6,7-Dimethyl-8-(1-D-ribityl)lumazine → 4-(1-D-Ribitylamino)-5-aminouracil + Riboflavin | cytosol | 2.5.1.9 | ribC | -
Riboflavin kinase | ATP + Riboflavin → ADP + FMN + H+ | cytosol | 2.7.1.26 | ribF | -
FMN adenylyltransferase | ATP + FMN + H+ → Flavin adenine dinucleotide oxidized + Diphosphate | cytosol | 2.7.7.2 | ribF | -
FMN reductase | FMN + H+ + Nicotinamide adenine dinucleotide phosphate - reduced → Reduced FMN + Nicotinamide adenine dinucleotide phosphate | cytosol | 1.5.1.38, 1.5.1.39, 1.5.1.- | fre or ssuE or (cysJ and cysI) | -
FMN reductase | FMN + H+ + Nicotinamide adenine dinucleotide - reduced → Reduced FMN + Nicotinamide adenine dinucleotide | cytosol | 1.5.1.41, 1.5.1.42, 1.5.1.36, 1.5.1.39, 1.5.1.- | ssuE or fre | -
Flavin reductase | H+ + Nicotinamide adenine dinucleotide phosphate - reduced + Riboflavin → Nicotinamide adenine dinucleotide phosphate + Reduced riboflavin | cytosol | 1.5.1.41, 1.5.1.30 | fre or (cysJ and cysI) | -
Flavin reductase (NAD) | H+ + Nicotinamide adenine dinucleotide - reduced + Riboflavin → Nicotinamide adenine dinucleotide + Reduced riboflavin | cytosol | 1.5.1.41, 1.5.1.36 | fre | -
NAD diphosphatase | H2O + Nicotinamide adenine dinucleotide → AMP + 2 H+ + NMN | cytosol | 3.6.1.22, 3.6.1.9 | nudC or ligA | -
Nicotinamide-nucleotide adenylyltransferase | ATP + H+ + NMN → Nicotinamide adenine dinucleotide + Diphosphate | cytosol | 2.7.7.18, 2.7.7.1 | nadR or nadD | -
Nicotinamide-nucleotide amidase | H2O + NMN → Ammonium + Nicotinate D-ribonucleotide | cytosol | 3.5.1.42 | pncC | -
Nicotinate-nucleotide dimethylbenzimidazole phosphoribosyltransferase | 5,6-Dimethylbenzimidazole + Nicotinate D-ribonucleotide → N1-(5-Phospho-alpha-D-ribosyl)-5,6-dimethylbenzimidazole + H+ + Nicotinate | cytosol | 2.4.2.21 | cobT | -
Alpha-ribazole 5-phosphate phosphatase | N1-(5-Phospho-alpha-D-ribosyl)-5,6-dimethylbenzimidazole + H2O → Phosphate + N1-(alpha-D-ribosyl)-5,6-dimethylbenzimidazole | cytosol | 3.1.3.73 | cobC | -
Adenosylcobalamin 5'-phosphate synthase | Adenosine-GDP-cobinamide + N1-(alpha-D-ribosyl)-5,6-dimethylbenzimidazole → Adenosylcobalamin + GMP + H+ | cytosol | 2.7.8.26 | cobS | -
Cob(I)alamin adenosyltransferase | Adenosylcobalamin + Inorganic triphosphate → ATP + Cob(I)alamin + H+ | cytosol | 2.5.1.17 | - | -
Cob(I)alamin adenosyltransferase | ATP + Cob(I)alamin + H+ → Adenosylcobalamin + Inorganic triphosphate | cytosol | 2.5.1.17 | btuR | -
Cobinamide adenyltransferase | Adenosyl cobinamide + Inorganic triphosphate → ATP + Cobinamide + H+ | cytosol | 2.5.1.17 | - | -
Cobinamide adenyltransferase | ATP + Cobinamide + H+ → Adenosyl cobinamide + Inorganic triphosphate | cytosol | 2.5.1.17 | btuR | -
Adenosyl cobinamide kinase | Adenosyl cobinamide + ATP → Adenosyl cobinamide phosphate + ADP + H+ | cytosol | 2.7.1.156 | cobU | -
Adenosyl cobinamide phosphate guanyltransferase | Adenosyl cobinamide phosphate + GTP + H+ → Adenosine-GDP-cobinamide + Diphosphate | cytosol | 2.7.7.62 | cobU | -
Nicotinic acid mononucleotide pyrophosphorylase | ATP + H2O + Nicotinate + 5-Phospho-alpha-D-ribose 1-diphosphate → ADP + Nicotinate D-ribonucleotide + Phosphate + Diphosphate | cytosol | 6.3.4.21 | pncB | -
NMN nucleosidase | H2O + NMN → H+ + Nicotinamide + Alpha-D-Ribose 5-phosphate | cytosol | 3.2.2.14 | - | -
Nicotinamidase | H2O + Nicotinamide → Nicotinate + Ammonium | cytosol | 3.5.1.19 | pncA | -
Hydroxymethylpyrimidine kinase (ATP) | 4-Amino-5-hydroxymethyl-2-methylpyrimidine + ATP → 4-Amino-2-methyl-5-phosphomethylpyrimidine + ADP + H+ | cytosol | 2.7.1.49 | thiD or pdxK | -
Phosphomethylpyrimidine kinase | 4-Amino-2-methyl-5-phosphomethylpyrimidine + ATP → 2-Methyl-4-amino-5-hydroxymethylpyrimidine diphosphate + ADP | cytosol | 2.7.4.7 | thiD | -
Thiamine-phosphate diphosphorylase | 2-Methyl-4-amino-5-hydroxymethylpyrimidine diphosphate + 4-Methyl-5-(2-phosphoethyl)-thiazole + H+ → Diphosphate + Thiamin monophosphate | cytosol | 2.5.1.3 | thiE | -
Thiamine-phosphate kinase | ATP + Thiamin monophosphate → ADP + Thiamine diphosphate | cytosol | 2.7.4.16 | thiL | -
Thiamin pyrophosphatase | H2O + Thiamine diphosphate → H+ + Phosphate + Thiamin monophosphate | cytosol | 3.6.1.-, 3.6.1.15 | nudJ | -
ThDP adenylyl transferase | ADP + H+ + Thiamine diphosphate → Adenosine thiamine triphosphate + Phosphate | cytosol | 2.7.7 | - | -
2-Methyl-4-amino-5-hydroxymethylpyrimidine diphosphatase | 2-Methyl-4-amino-5-hydroxymethylpyrimidine diphosphate + H2O → 4-Amino-2-methyl-5-phosphomethylpyrimidine + H+ + Phosphate | cytosol | - | cof or nudJ | -
NAD kinase | ATP + Nicotinamide adenine dinucleotide → ADP + H+ + Nicotinamide adenine dinucleotide phosphate | cytosol | 2.7.1.23 | nadK | -
GTP cyclohydrolase II (25drapp) | GTP + 3 H2O → 2,5-Diamino-6-(ribosylamino)-4-(3H)-pyrimidinone 5'-phosphate + Formate + 2 H+ + Diphosphate | cytosol | 3.5.4.25 | ribA | -
Diaminohydroxyphosphoribosylaminopryrimidine deaminase (25drapp) | 2,5-Diamino-6-(ribosylamino)-4-(3H)-pyrimidinone 5'-phosphate + H2O + H+ → 5-Amino-6-(5'-phosphoribosylamino)uracil + Ammonium | cytosol | 3.5.4.26 | ribD | -
5-amino-6-(5-phosphoribosylamino)uracil reductase | 5-Amino-6-(5'-phosphoribosylamino)uracil + H+ + Nicotinamide adenine dinucleotide phosphate - reduced → 5-Amino-6-(5'-phosphoribitylamino)uracil + Nicotinamide adenine dinucleotide phosphate | cytosol | 1.1.1.193 | ribD | -
Pyrimidine phosphatase | 5-Amino-6-(5'-phosphoribitylamino)uracil + H2O → 4-(1-D-Ribitylamino)-5-aminouracil + Phosphate | cytosol | 3.1.3.104, 3.1.3.- | ybjI or yigB | -
FAD reductase | Flavin adenine dinucleotide oxidized + H+ + Nicotinamide adenine dinucleotide - reduced → Flavin adenine dinucleotide reduced + Nicotinamide adenine dinucleotide | cytosol | 1.5.1.37, 1.5.1.36, 1.5.1.45 | fre | -
GTP diphosphokinase | ATP + GTP → AMP + Guanosine 3'-diphosphate 5'-triphosphate + H+ | cytosol | 2.7.6.5 | relA | -
Guanosine-5'-triphosphate,3'-diphosphate diphosphatase | Guanosine 3'-diphosphate 5'-triphosphate + H2O → H+ + Phosphate + Guanosine 3',5'-bis(diphosphate) | cytosol | 3.6.1.40, 3.6.1.11 | gpp | -
Guanosine-3',5'-bis(diphosphate) 3'-diphosphatase | H2O + Guanosine 3',5'-bis(diphosphate) → GDP + Diphosphate | cytosol | 3.1.7.2 | spoT | -
Guanosine 3'-diphosphate 5'-triphosphate 3'-diphosphatase | Guanosine 3'-diphosphate 5'-triphosphate + H2O → GTP + Diphosphate | cytosol | 3.1.7.2 | spoT | -
NAD nucleosidase | H2O + Nicotinamide adenine dinucleotide → ADPribose + H+ + Nicotinamide | cytosol | 3.5.1.-, 3.2.2.5, 3.2.2.6 | - | -
Hydroxyethylthiazole kinase | 4-Methyl-5-(2-hydroxyethyl)-thiazole + ATP → 4-Methyl-5-(2-phosphoethyl)-thiazole + ADP + H+ | cytosol | 2.7.1.50 | thiM | -
Acyl-carrier protein synthase | Apoprotein + Coenzyme A → Acyl carrier protein + H+ + Adenosine 3',5'-bisphosphate | cytosol | 2.7.8.7 | acpS or acpT | -
Aspartate 1-decarboxylase | L-Aspartate + H+ → Beta-Alanine + CO2 | cytosol | 4.1.1.15, 4.1.1.11 | panD | -
Pantothenate synthase | Beta-Alanine + ATP + (R)-Pantoate → AMP + H+ + (R)-Pantothenate + Diphosphate | cytosol | 6.3.2.1 | panC | -
Pantothenate kinase | ATP + (R)-Pantothenate → D-4'-Phosphopantothenate + ADP + H+ | cytosol | 2.7.1.33 | coaA | -
Phosphopantothenate-cysteine ligase | D-4'-Phosphopantothenate + CTP + L-Cysteine → N-((R)-4-Phosphopantothenoyl)-L-cysteine + CMP + H+ + Diphosphate | cytosol | 6.3.2.5 | dfp | -
Phosphopantothenoylcysteine decarboxylase | N-((R)-4-Phosphopantothenoyl)-L-cysteine + H+ → CO2 + Pantetheine 4'-phosphate | cytosol | 4.1.1.36 | dfp | -
Pantetheine-phosphate adenylyltransferase | ATP + H+ + Pantetheine 4'-phosphate → Dephospho-CoA + Diphosphate | cytosol | 2.7.7.3 | coaD | -
Dephospho-CoA kinase | ATP + Dephospho-CoA → ADP + Coenzyme A + H+ | cytosol | 2.7.1.24 | coaE | -
Triphosphoribosyl-dephospho-CoA synthase | ATP + Dephospho-CoA → 2'-(5''-triphosphoribosyl)-3'-dephospho-CoA + Adenine | cytosol | 2.4.2.52 | citG | -
NAD synthase (nh3) | ATP + Deamino-NAD+ + Ammonium → AMP + H+ + Nicotinamide adenine dinucleotide + Diphosphate | cytosol | 6.3.5.1, 6.3.1.5 | nadE | -
1-Deoxy-D-xylulose kinase | ATP + 1-deoxy-D-xylulose → ADP + 1-deoxy-D-xylulose 5-phosphate + H+ | cytosol | 2.7.1 | xylB | -
1-deoxy-D-xylulose reductoisomerase | 1-deoxy-D-xylulose 5-phosphate + H+ + Nicotinamide adenine dinucleotide phosphate - reduced → 2-C-methyl-D-erythritol 4-phosphate + Nicotinamide adenine dinucleotide phosphate | cytosol | 1.1.1.267 | dxr | -
2-C-methyl-D-erythritol 4-phosphate cytidylyltransferase | 2-C-methyl-D-erythritol 4-phosphate + CTP + H+ → 4-(cytidine 5'-diphospho)-2-C-methyl-D-erythritol + Diphosphate | cytosol | 2.7.7.60 | ispD | -
4-(cytidine 5'-diphospho)-2-C-methyl-D-erythritol kinase | 4-(cytidine 5'-diphospho)-2-C-methyl-D-erythritol + ATP → 2-phospho-4-(cytidine 5'-diphospho)-2-C-methyl-D-erythritol + ADP + H+ | cytosol | 2.7.1.148 | ispE | -
2-C-methyl-D-erythritol 2,4-cyclodiphosphate synthase | 2-phospho-4-(cytidine 5'-diphospho)-2-C-methyl-D-erythritol → 2-C-methyl-D-erythritol 2,4-cyclodiphosphate + CMP | cytosol | 4.6.1.12 | ispF | -
2C-methyl-D-erythritol 2,4 cyclodiphosphate dehydratase | 2-C-methyl-D-erythritol 2,4-cyclodiphosphate + 2 Flavodoxin reduced + H+ → 2 Flavodoxin semi oxidized + 1-hydroxy-2-methyl-2-(E)-butenyl 4-diphosphate + H2O | cytosol | - | (ispG and fldB) or (ispG and fldA) | -
1-hydroxy-2-methyl-2-(E)-butenyl 4-diphosphate reductase (dmpp) | 1-hydroxy-2-methyl-2-(E)-butenyl 4-diphosphate + H+ + Nicotinamide adenine dinucleotide - reduced → Dimethylallyl diphosphate + H2O + Nicotinamide adenine dinucleotide | cytosol | 1.17.1.2 | ispH | -
Dimethylallyltranstransferase | Dimethylallyl diphosphate + Isopentenyl diphosphate → Geranyl diphosphate + Diphosphate | cytosol | 2.5.1.1 | ispA | -
Geranyltranstransferase | Geranyl diphosphate + Isopentenyl diphosphate → Farnesyl diphosphate + Diphosphate | cytosol | 2.5.1.10 | ispA | -
Undecaprenyl diphosphate synthase | Farnesyl diphosphate + 8 Isopentenyl diphosphate → 8 Diphosphate + Undecaprenyl diphosphate | cytosol | 2.5.1.31 | ispU | -
Heme O synthase | Farnesyl diphosphate + H2O + Protoheme → Heme O + Diphosphate | cytosol | 2.5.1.- | cyoE | -
Octaprenyl pyrophosphate synthase | Farnesyl diphosphate + 5 Isopentenyl diphosphate → All-trans-Octaprenyl diphosphate + 5 Diphosphate | cytosol | 2.5.1.90 | ispB | -
Hydroxybenzoate octaprenyltransferase | 4-Hydroxybenzoate + All-trans-Octaprenyl diphosphate → 3-Octaprenyl-4-hydroxybenzoate + Diphosphate | cytosol | 2.5.1.39 | ubiA | -
Octaprenyl-hydroxybenzoate decarboxylase | 3-Octaprenyl-4-hydroxybenzoate + H+ → 2-Octaprenylphenol + CO2 | cytosol | 4.1.1.98 | ubiD | -
2-Octaprenylphenol hydroxylase (anaerobic) | 2-Octaprenylphenol + 2 ATP + 3 H2O + Nicotinamide adenine dinucleotide → 2-Octaprenyl-6-hydroxyphenol + 2 ADP + 3 H+ + Nicotinamide adenine dinucleotide - reduced + 2 Phosphate | cytosol | - | - | -
2-octaprenyl-6-hydroxyphenol methylase | 2-Octaprenyl-6-hydroxyphenol + S-Adenosyl-L-methionine → 2-Octaprenyl-6-methoxyphenol + S-Adenosyl-L-homocysteine + H+ | cytosol | 2.1.1.222 | ubiG | -
2-octaprenyl-6-methoxyphenol hydroxylase (NADPH) | 2-Octaprenyl-6-methoxyphenol + H+ + Nicotinamide adenine dinucleotide phosphate - reduced + O2 → 2-Octaprenyl-6-methoxy-1,4-benzoquinol + H2O + Nicotinamide adenine dinucleotide phosphate | cytosol | - | ubiH | -
2-Octaprenyl-6-methoxy-benzoquinol methylase | 2-Octaprenyl-6-methoxy-1,4-benzoquinol + S-Adenosyl-L-methionine → 2-Octaprenyl-3-methyl-6-methoxy- 1,4-benzoquinol + S-Adenosyl-L-homocysteine + H+ | cytosol | 2.1.1.201 | ubiE | -
2-Octaprenyl-3-methyl-6-methoxy-1,4-benzoquinol hydroxylase (anaerobic) | 2-Octaprenyl-3-methyl-6-methoxy- 1,4-benzoquinol + 2 ATP + 3 H2O + Nicotinamide adenine dinucleotide → 2-Octaprenyl-3-methyl-5-hydroxy-6-methoxy-1,4-benzoquinol + 2 ADP + 3 H+ + Nicotinamide adenine dinucleotide - reduced + 2 Phosphate | cytosol | - | - | -
3-Dimethylubiquinonol 3-methyltransferase | 2-Octaprenyl-3-methyl-5-hydroxy-6-methoxy-1,4-benzoquinol + S-Adenosyl-L-methionine → S-Adenosyl-L-homocysteine + H+ + Ubiquinol-8 | cytosol | 2.1.1.64 | ubiG | -
2-Octaprenyl-3-methyl-6-methoxy-1,4-benzoquinol hydroxylase (NADPHl) | 2-Octaprenyl-3-methyl-6-methoxy- 1,4-benzoquinol + H+ + Nicotinamide adenine dinucleotide phosphate - reduced + O2 → 2-Octaprenyl-3-methyl-5-hydroxy-6-methoxy-1,4-benzoquinol + H2O + Nicotinamide adenine dinucleotide phosphate | cytosol | - | ubiF | -
2-Octaprenylphenol hydroxylase (NADPH) | 2-Octaprenylphenol + H+ + Nicotinamide adenine dinucleotide phosphate - reduced + O2 → 2-Octaprenyl-6-hydroxyphenol + H2O + Nicotinamide adenine dinucleotide phosphate | cytosol | - | ubiI | -
1,4-dihydroxy-2-naphthoate octaprenyltransferase | 1,4-Dihydroxy-2-naphthoate + H+ + All-trans-Octaprenyl diphosphate → 2-Demethylmenaquinol 8 + CO2 + Diphosphate | cytosol | 2.5.1.74 | menA | -
S-adenosylmethione:2-demthylmenaquinole methyltransferase (menaquinone 8) | 2-Demethylmenaquinol 8 + S-Adenosyl-L-methionine → S-Adenosyl-L-homocysteine + H+ + Menaquinol 8 | cytosol | 2.1.1.163 | ubiE | -
Isopentenyl-diphosphate D-isomerase | Dimethylallyl diphosphate → Isopentenyl diphosphate | cytosol | 5.3.3.2 | - | -
Isopentenyl-diphosphate D-isomerase | Isopentenyl diphosphate → Dimethylallyl diphosphate | cytosol | 5.3.3.2 | idi | -
1-hydroxy-2-methyl-2-(E)-butenyl 4-diphosphate reductase (ipdp) | 1-hydroxy-2-methyl-2-(E)-butenyl 4-diphosphate + H+ + Nicotinamide adenine dinucleotide - reduced → H2O + Isopentenyl diphosphate + Nicotinamide adenine dinucleotide | cytosol | 1.17.1.2 | ispH | -
Pyridoxine 5'-phosphate synthase | 1-deoxy-D-xylulose 5-phosphate + Nicotinamide adenine dinucleotide + O-Phospho-4-hydroxy-L-threonine → CO2 + 2 H2O + H+ + Nicotinamide adenine dinucleotide - reduced + Pyridoxine 5'-phosphate + Phosphate | cytosol | - | pdxJ and pdxA | -
Pyridoxine 5-phosphate phosphatase | H2O + Pyridoxine 5'-phosphate → Phosphate + Pyridoxine | cytosol | 3.1.3.74 | ybhA | -
Pyridoxine kinase | ATP + Pyridoxine → ADP + H+ + Pyridoxine 5'-phosphate | cytosol | 2.7.1.35 | pdxK | -
Pyridoxine 5'-phosphate oxidase | O2 + Pyridoxine 5'-phosphate → Hydrogen peroxide + Pyridoxal 5'-phosphate | cytosol | 1.4.3.5 | pdxH | -
Alanine transaminase | L-Alanine + Pyridoxal 5'-phosphate → Pyridoxamine 5'-phosphate + Pyruvate | cytosol | - | ltaE or glyA | -
Pyridoxamine 5'-phosphate oxidase | H2O + O2 + Pyridoxamine 5'-phosphate → Hydrogen peroxide + Ammonium + Pyridoxal 5'-phosphate | cytosol | 1.4.3.5 | pdxH | -
D-alanine transaminase | D-Alanine + Pyridoxal 5'-phosphate → Pyridoxamine 5'-phosphate + Pyruvate | cytosol | - | glyA or ltaE | -
Hypothetical enyme | H2O + Pyridoxamine 5'-phosphate → Phosphate + Pyridoxamine | cytosol | 3.1.3.74 | - | -
Pyridoxamine kinase | ATP + Pyridoxamine → ADP + H+ + Pyridoxamine 5'-phosphate | cytosol | 2.7.1.35 | pdxK | -
1-deoxy-D-xylulose 5-phosphate synthase | Glyceraldehyde 3-phosphate + H+ + Pyruvate → CO2 + 1-deoxy-D-xylulose 5-phosphate | cytosol | 2.2.1.7 | dxs | -
Thiazole phosphate synthesis | ATP + Dehydroglycine + 1-deoxy-D-xylulose 5-phosphate + H+ + IscS with bound sulfur + Nicotinamide adenine dinucleotide phosphate - reduced → 4-Methyl-5-(2-phosphoethyl)-thiazole + AMP + CO2 + 2 H2O + IscS sulfur acceptor protein + Nicotinamide adenine dinucleotide phosphate + Diphosphate | cytosol | - | thiI and thiH and iscS and thiF and thiS | -
ISC Cysteine desulfuration | L-Cysteine + IscS sulfur acceptor protein → L-Alanine + IscS with bound sulfur | cytosol | - | iscS | -
8-amino-7-oxononanoate synthase | L-Alanine + Pimeloyl-[acyl-carrier protein] → 8-Amino-7-oxononanoate + Acyl carrier protein + CO2 | cytosol | 2.3.1.47 | bioF | -
Adenosylmethionine-8-amino-7-oxononanoate transaminase | 8-Amino-7-oxononanoate + S-Adenosyl-L-methionine → S-Adenosyl-4-methylthio-2-oxobutanoate + 7,8-Diaminononanoate | cytosol | 2.6.1.62 | bioA | -
Adenosylmethionine-8-amino-7-oxononanoate transaminase | S-Adenosyl-4-methylthio-2-oxobutanoate + 7,8-Diaminononanoate → 8-Amino-7-oxononanoate + S-Adenosyl-L-methionine | cytosol | 2.6.1.62 | - | -
Oxygen Independent coproporphyrinogen-III oxidase | 2 S-Adenosyl-L-methionine + Coproporphyrinogen III → 2 CO2 + 2 5'-Deoxyadenosine + 2 L-Methionine + Protoporphyrinogen IX | cytosol | 1.3.98.3, 1.3.99.22 | hemN | -
5'-deoxyadenosine nuclosidase | 5'-Deoxyadenosine + H2O → 5'-deoxyribose + Adenine | cytosol | - | mtn | -
Protoporphyrinogen oxidase (aerobic) | 1.5 O2 + Protoporphyrinogen IX → 3 H2O + Protoporphyrin | cytosol | 1.3.3.4 | hemG | -
Ferrochelatase | Fe2+ + Protoporphyrin → 2 H+ + Protoheme | cytosol | 4.99.1.1 | hemH or yfeX or efeB | -
Protoporphyrinogen oxidase (anaerobic) | 3 Fumarate + Protoporphyrinogen IX → Protoporphyrin + 3 Succinate | cytosol | 1.3.3.4 | hemG | -
Uroporphyrinogen methyltransferase | 2 S-Adenosyl-L-methionine + Uroporphyrinogen III → 2 S-Adenosyl-L-homocysteine + Dihydrosirohydrochlorin + H+ | cytosol | 2.1.1.107 | cysG | -
Sirohydrochlorin dehydrogenase (NAD) | Dihydrosirohydrochlorin + Nicotinamide adenine dinucleotide → H+ + Nicotinamide adenine dinucleotide - reduced + Sirohydrochlorin | cytosol | 1.3.1.76 | cysG | -
Sirohydrochlorin ferrochelatase | Fe2+ + Sirohydrochlorin → 3 H+ + Siroheme | cytosol | 4.99.1.4 | cysG | -
Malonyl-CoA methyltransferase | S-Adenosyl-L-methionine + Malonyl CoA → S-Adenosyl-L-homocysteine + Malonyl-CoA methyl ester | cytosol | - | bioC | -
3-Oxo-glutaryl-[ACP] methyl ester synthase | H+ + Malonyl-[acyl-carrier protein] + Malonyl-CoA methyl ester → CO2 + Coenzyme A + 3-Oxo-glutaryl-[acyl-carrier protein] methyl ester | cytosol | - | fabH | -
3-Oxo-glutaryl-[ACP] methyl ester reductase | H+ + Nicotinamide adenine dinucleotide phosphate - reduced + 3-Oxo-glutaryl-[acyl-carrier protein] methyl ester → 3-Hydroxyglutaryl-[acyl-carrier protein] methyl ester + Nicotinamide adenine dinucleotide phosphate | cytosol | - | fabG | -
3-Oxo-glutaryl-[ACP] methyl ester dehydratase | 3-Hydroxyglutaryl-[acyl-carrier protein] methyl ester → Enoylglutaryl-[acyl-carrier protein] methyl ester + H2O | cytosol | 4.2.1.59 | fabZ | -
Enoylglutaryl-[ACP] methyl ester reductase | Enoylglutaryl-[acyl-carrier protein] methyl ester + H+ + Nicotinamide adenine dinucleotide phosphate - reduced → Glutaryl-[acyl-carrier protein] methyl ester + Nicotinamide adenine dinucleotide phosphate | cytosol | 1.3.1.10 | fabI | -
3-Oxo-pimeloyl-[ACP] methyl ester synthase | Glutaryl-[acyl-carrier protein] methyl ester + H+ + Malonyl-[acyl-carrier protein] → Acyl carrier protein + CO2 + 3-Oxo-pimeloyl-[acyl-carrier protein] methyl ester | cytosol | - | fabB | -
3-Oxo-pimeloyl-[ACP] methyl ester reductase | H+ + Nicotinamide adenine dinucleotide phosphate - reduced + 3-Oxo-pimeloyl-[acyl-carrier protein] methyl ester → 3-Hydroxypimeloyl-[acyl-carrier protein] methyl ester + Nicotinamide adenine dinucleotide phosphate | cytosol | - | fabG | -
3-Oxo-pimeloyl-[ACP] methyl ester dehydratase | 3-Hydroxypimeloyl-[acyl-carrier protein] methyl ester → Enoylpimeloyl-[acyl-carrier protein] methyl ester + H2O | cytosol | 4.2.1.59 | fabZ | -
Enoylpimeloyl-[ACP] methyl ester reductase | Enoylpimeloyl-[acyl-carrier protein] methyl ester + H+ + Nicotinamide adenine dinucleotide phosphate - reduced → Nicotinamide adenine dinucleotide phosphate + Pimeloyl-[acyl-carrier protein] methyl ester | cytosol | 1.3.1.10 | fabI | -
Pimeloyl-[ACP] methyl ester esterase | H2O + Pimeloyl-[acyl-carrier protein] methyl ester → Methanol + Pimeloyl-[acyl-carrier protein] | cytosol | 3.1.1.85 | bioH | -
Biotin synthase | [2Fe-2S] iron-sulfur cluster + S-Adenosyl-L-methionine + Dethiobiotin → [2Fe-1S] desulfurated iron-sulfur cluster + Biotin + 5'-Deoxyadenosine + H+ + L-Methionine | cytosol | - | bioB | -
SUF [2Fe-2S] regeneration | [2Fe-1S] desulfurated iron-sulfur cluster + ATP + H2O + SufBCD scaffold complex + SufSE with bound sulfur → ADP + 5 H+ + Phosphate + SufBCD with bound [2Fe-2S] cluster + SufSE sulfur acceptor complex | cytosol | - | sufS and sufE and sufC and sufD and sufB | -
SUF [2Fe-2S] Transfer | 4 H+ + SufBCD with bound [2Fe-2S] cluster → [2Fe-2S] iron-sulfur cluster + SufBCD scaffold complex | cytosol | - | sufC and sufD and sufA and sufB | -
SUF [2Fe-2S] Synthesis | ATP + Flavin adenine dinucleotide reduced + 2 Fe2+ + H2O + SufBCD scaffold complex + 2 SufSE with bound sulfur → ADP + Flavin adenine dinucleotide oxidized + 7 H+ + Phosphate + SufBCD with bound [2Fe-2S] cluster + 2 SufSE sulfur acceptor complex | cytosol | - | sufS and sufB and sufD and sufC and sufE | -